Glycerophospholipid metabolism in an organism or community that the file does not name
Subsystem of SRR9206222.asm1 (Gibbons-Lab/2021_microbiome_course_data), a genome-scale metabolic model of an organism or community that the file does not name. It holds 106 reactions and 13 genes.
The model file names no subsystems; reactions are grouped by the subsystem or pathway that their identifiers have in BiGG, VMH, KEGG or MetaCyc, so a group may be only a fragment of its pathway.

1. 2-acyl-glycerophospho-ethanolamine acyltransferase (n-C14:0)
   2-Acyl-sn-glycero-3-phosphoethanolamine (n-C14:0) + ATP + Tetradecanoate (n-C14:0) => AMP + Phosphatidylethanolamine (ditetradecanoyl, n-C14:0) + Diphosphate  (cytosol)
   Genes: k141_68_268 or k141_98_88
   MetaNetX MNXR94758

2. 2-acyl-glycerophospho-ethanolamine acyltransferase (n-C16:0), EC 2.3.1.40
   2-Acyl-sn-glycero-3-phosphoethanolamine (n-C16:0) + ATP + Hexadecanoate (n-C16:0) => AMP + Phosphatidylethanolamine (dihexadecanoyl, n-C16:0) + Diphosphate  (cytosol)
   Genes: k141_68_268 or k141_98_88
   MetaNetX MNXR94760

3. 2-acyl-glycerophospho-ethanolamine acyltransferase (n-C18:0), EC 2.3.1.40
   2-Acyl-sn-glycero-3-phosphoethanolamine (n-C18:0) + ATP + Octadecanoate (n-C18:0) => AMP + Phosphatidylethanolamine (dioctadecanoyl, n-C18:0) + Diphosphate  (cytosol)
   Genes: k141_68_268 or k141_98_88
   MetaNetX MNXR94762

4. 2-acyl-glycerophospho-ethanolamine acyltransferase (n-C18:1)
   2-Acyl-sn-glycero-3-phosphoethanolamine (n-C18:1) + ATP + Octadecenoate (n-C18:1) => AMP + Phosphatidylethanolamine (dioctadec-11-enoyl, n-C18:1) + Diphosphate  (cytosol)
   Genes: k141_68_268 or k141_98_88
   MetaNetX MNXR94763

5. 2-acyl-glycerophospho-glycerol acyltransferase (n-C16:0)
   2-Acyl-sn-glycero-3-phosphoglycerol (n-C16:0) + ATP + Hexadecanoate (n-C16:0) => AMP + Phosphatidylglycerol (dihexadecanoyl, n-C16:0) + Diphosphate  (cytosol)
   Genes: k141_68_268 or k141_98_88
   MetaNetX MNXR94774

6. Cardiolipin synthase (n-C16:0)
   2 Phosphatidylglycerol (dihexadecanoyl, n-C16:0) <=> Cardiolipin (tetrahexadecanoyl, n-C16:0) + Glycerol  (cytosol)
   Genes: k141_21_132
   MetaNetX MNXR96784

7. CLS
   CDP-1,2-dihexadecanoylglycerol + Phosphatidylglycerol (dihexadecanoyl, n-C16:0) <=> Cardiolipin (tetrahexadecanoyl, n-C16:0) + CMP + H+  (cytosol)

8. 2-acyl-glycerophospho-glycerol acyltransferase (n-C18:1)
   2-Acyl-sn-glycero-3-phosphoglycerol (n-C18:1) + ATP + Octadecenoate (n-C18:1) => AMP + Phosphatidylglycerol (dioctadec-11-enoyl, n-C18:1) + Diphosphate  (cytosol)
   Genes: k141_68_268 or k141_98_88
   MetaNetX MNXR94777

9. Acyl-(acyl carrier protein):phosphate acyltransferase (C12:0)
   Dodecanoyl-ACP (n-C12:0ACP) + H+ + Phosphate => Acyl carrier protein + Dodecanoly-phosphate (n-C12:0)  (cytosol)
   Genes: k141_91_430
   MetaNetX MNXR95395

10. Acylphosphatase (C12:0)
   Dodecanoly-phosphate (n-C12:0) + H2O => Dodecanoate (n-C12:0) + 2 H+ + Phosphate  (cytosol)
   MetaNetX MNXR95876

11. 2-acyl-glycerophospho-ethanolamine acyltransferase (n-C12:0)
   2-Acyl-sn-glycero-3-phosphoethanolamine (n-C12:0) + ATP + Dodecanoate (n-C12:0) => AMP + Phosphatidylethanolamine (didodecanoyl, n-C12:0) + Diphosphate  (cytosol)
   Genes: k141_68_268 or k141_98_88
   MetaNetX MNXR94757

12. 2-acyl-glycerophospho-glycerol acyltransferase (n-C12:0)
   2-Acyl-sn-glycero-3-phosphoglycerol (n-C12:0) + ATP + Dodecanoate (n-C12:0) => AMP + Phosphatidylglycerol (didodecanoyl, n-C12:0) + Diphosphate  (cytosol)
   Genes: k141_68_268 or k141_98_88
   MetaNetX MNXR94771

13. Acyl-(acyl carrier protein):phosphate acyltransferase (C14:1)
   H+ + Phosphate + Cis-tetradec-7-enoyl-[acyl-carrier protein] (n-C14:1) => Acyl carrier protein + Tetradecanoyl-phosphate (n-C14:1)  (cytosol)
   Genes: k141_91_430
   MetaNetX MNXR95397

14. Acyl-phosphate:glycerol-3-phosphate acyltransferase (C14:1)
   Glycerol 3-phosphate + Tetradecanoyl-phosphate (n-C14:1) => 1-tetradec-7-enoyl-sn-glycerol 3-phosphate + H+ + Phosphate  (cytosol)
   MetaNetX MNXR95871

15. 1-tetradec-7-enoyl-sn-glycerol 3-phosphate O-acyltransferase (n-C14:1), EC 2.3.1.51
   1-tetradec-7-enoyl-sn-glycerol 3-phosphate + Cis-tetradec-7-enoyl-[acyl-carrier protein] (n-C14:1) => Acyl carrier protein + 1,2-ditetradec-7-enoyl-sn-glycerol 3-phosphate  (cytosol)
   Genes: k141_60_256
   MetaNetX MNXR95560

16. CDP-diacylglycerol synthetase (n-C14:1), EC 2.7.7.41
   CTP + H+ + 1,2-ditetradec-7-enoyl-sn-glycerol 3-phosphate => CDP-1,2-ditetradec-7-enoylglycerol + Diphosphate  (cytosol)
   Genes: k141_21_157
   MetaNetX MNXR97156

17. Phosphatidylglycerol synthase (n-C14:1)
   CDP-1,2-ditetradec-7-enoylglycerol + Glycerol 3-phosphate => CMP + H+ + Phosphatidylglycerophosphate (ditetradec-7-enoyl, n-C14:1)  (cytosol)
   MetaNetX MNXR102591

18. Phosphatidylglycerol phosphate phosphatase (n-C14:1)
   H2O + Phosphatidylglycerophosphate (ditetradec-7-enoyl, n-C14:1) => Phosphatidylglycerol (ditetradec-7-enoyl, n-C14:1) + Phosphate  (cytosol)
   Genes: k141_61_23
   MetaNetX MNXR102562

19. Phosphatidylserine syntase (n-C14:1)
   CDP-1,2-ditetradec-7-enoylglycerol + L-Serine => CMP + H+ + Phosphatidylserine (ditetradec-7-enoyl, n-C14:1)  (cytosol)
   Genes: k141_98_39
   MetaNetX MNXR103268

20. Phosphatidylserine decarboxylase (n-C14:1)
   H+ + Phosphatidylserine (ditetradec-7-enoyl, n-C14:1) => CO2 + Phosphatidylethanolamine (ditetradec-7-enoyl, n-C14:1)  (cytosol)
   Genes: k141_98_40
   MetaNetX MNXR103231

21. Acyl-(acyl carrier protein):phosphate acyltransferase (C16:1)
   H+ + Cis-hexadec-9-enoyl-[acyl-carrier protein] (n-C16:1) + Phosphate => Acyl carrier protein + Hexadecanoyl-phosphate (n-C16:1)  (cytosol)
   Genes: k141_91_430
   MetaNetX MNXR95399

22. Acylphosphatase (C16:1)
   H2O + Hexadecanoyl-phosphate (n-C16:1) => 2 H+ + Hexadecenoate (n-C16:1) + Phosphate  (cytosol)
   MetaNetX MNXR95880

23. 2-acyl-glycerophospho-ethanolamine acyltransferase (n-C16:1)
   2-Acyl-sn-glycero-3-phosphoethanolamine (n-C16:1) + ATP + Hexadecenoate (n-C16:1) => AMP + Phosphatidylethanolamine (dihexadec-9enoyl, n-C16:1) + Diphosphate  (cytosol)
   Genes: k141_68_268 or k141_98_88
   MetaNetX MNXR94761

24. 2-acyl-glycerophospho-glycerol acyltransferase (n-C16:1)
   2-Acyl-sn-glycero-3-phosphoglycerol (n-C16:1) + ATP + Hexadecenoate (n-C16:1) => AMP + Phosphatidylglycerol (dihexadec-9-enoyl, n-C16:1) + Diphosphate  (cytosol)
   Genes: k141_68_268 or k141_98_88
   MetaNetX MNXR94775

25. Diacylglycerol kinase (n-C12:0)
   1,2-Diacyl-sn-glycerol (didodecanoyl, n-C12:0) + ATP => ADP + H+ + 1,2-didodecanoyl-sn-glycerol 3-phosphate  (cytosol)
   MetaNetX MNXR97091

26. CDP-diacylglycerol synthetase (n-C12:0), EC 2.7.7.41
   CTP + H+ + 1,2-didodecanoyl-sn-glycerol 3-phosphate => CDP-1,2-didodecanoylglycerol + Diphosphate  (cytosol)
   Genes: k141_21_157
   MetaNetX MNXR97154

27. Phosphatidylglycerol synthase (n-C12:0), EC 2.7.8.5
   CDP-1,2-didodecanoylglycerol + Glycerol 3-phosphate => CMP + H+ + Phosphatidylglycerophosphate (didodecanoyl, n-C12:0)  (cytosol)
   MetaNetX MNXR102589

28. Phosphatidylglycerol phosphate phosphatase (n-C14:0), EC 3.1.3.27
   H2O + Phosphatidylglycerophosphate (didodecanoyl, n-C12:0) => Phosphatidylglycerol (didodecanoyl, n-C12:0) + Phosphate  (cytosol)
   Genes: k141_61_23
   MetaNetX MNXR102560

29. Phosphatidylserine syntase (n-C12:0), EC 2.7.8.8
   CDP-1,2-didodecanoylglycerol + L-Serine => CMP + H+ + Phosphatidylserine (didodecanoyl, n-C12:0)  (cytosol)
   Genes: k141_98_39
   MetaNetX MNXR103266

30. Phosphatidylserine decarboxylase (n-C12:0), EC 4.1.1.65
   H+ + Phosphatidylserine (didodecanoyl, n-C12:0) => CO2 + Phosphatidylethanolamine (didodecanoyl, n-C12:0)  (cytosol)
   Genes: k141_98_40
   MetaNetX MNXR103229

31. Diacylglycerol kinase (n-C14:0)
   1,2-Diacyl-sn-glycerol (ditetradecanoyl, n-C14:0) + ATP => ADP + H+ + 1,2-ditetradecanoyl-sn-glycerol 3-phosphate  (cytosol)
   MetaNetX MNXR97092

32. CDP-diacylglycerol synthetase (n-C14:0), EC 2.7.7.41
   CTP + H+ + 1,2-ditetradecanoyl-sn-glycerol 3-phosphate => CDP-1,2-ditetradecanoylglycerol + Diphosphate  (cytosol)
   Genes: k141_21_157
   MetaNetX MNXR97155

33. Phosphatidylglycerol synthase (n-C14:0)
   CDP-1,2-ditetradecanoylglycerol + Glycerol 3-phosphate => CMP + H+ + Phosphatidylglycerophosphate (ditetradecanoyl, n-C14:0)  (cytosol)
   MetaNetX MNXR102590

34. Phosphatidylglycerol phosphate phosphatase (n-C14:0)
   H2O + Phosphatidylglycerophosphate (ditetradecanoyl, n-C14:0) => Phosphatidylglycerol (ditetradecanoyl, n-C14:0) + Phosphate  (cytosol)
   Genes: k141_61_23
   MetaNetX MNXR102561

35. Diacylglycerol kinase (n-C14:1)
   1,2-Diacyl-sn-glycerol (ditetradec-7-enoyl, n-C14:1) + ATP => ADP + H+ + 1,2-ditetradec-7-enoyl-sn-glycerol 3-phosphate  (cytosol)
   MetaNetX MNXR97093

36. Diacylglycerol kinase (n-C16:0), EC 2.7.1.107
   1,2-Diacyl-sn-glycerol (dihexadecanoyl, n-C16:0) + ATP => ADP + H+ + 1,2-dihexadecanoyl-sn-glycerol 3-phosphate  (cytosol)
   MetaNetX MNXR97094

37. CDP-diacylglycerol synthetase (n-C16:0), EC 2.7.7.41
   CTP + H+ + 1,2-dihexadecanoyl-sn-glycerol 3-phosphate => CDP-1,2-dihexadecanoylglycerol + Diphosphate  (cytosol)
   Genes: k141_21_157
   MetaNetX MNXR97157

38. Phosphatidylglycerol synthase (n-C16:0), EC 2.7.8.5
   CDP-1,2-dihexadecanoylglycerol + Glycerol 3-phosphate => CMP + H+ + Phosphatidylglycerophosphate (dihexadecanoyl, n-C16:0)  (cytosol)
   Genes: k141_61_25
   MetaNetX MNXR102592

39. Phosphatidylglycerol phosphate phosphatase (n-C16:0), EC 3.1.3.27
   H2O + Phosphatidylglycerophosphate (dihexadecanoyl, n-C16:0) => Phosphatidylglycerol (dihexadecanoyl, n-C16:0) + Phosphate  (cytosol)
   Genes: k141_61_23
   MetaNetX MNXR102563

40. Diacylglycerol kinase (n-C16:1)
   1,2-Diacyl-sn-glycerol (dihexadec-9-enoyl, n-C16:1) + ATP => ADP + H+ + 1,2-dihexadec-9-enoyl-sn-glycerol 3-phosphate  (cytosol)
   MetaNetX MNXR97097

41. CDP-diacylglycerol synthetase (n-C16:1), EC 2.7.7.41
   CTP + H+ + 1,2-dihexadec-9-enoyl-sn-glycerol 3-phosphate => CDP-1,2-dihexadec-9-enoylglycerol + Diphosphate  (cytosol)
   Genes: k141_21_157
   MetaNetX MNXR97159

42. Phosphatidylglycerol synthase (n-C16:1), EC 2.7.8.5
   CDP-1,2-dihexadec-9-enoylglycerol + Glycerol 3-phosphate => CMP + H+ + Phosphatidylglycerophosphate (dihexadec-9-enoyl, n-C16:1)  (cytosol)
   MetaNetX MNXR102594

43. Phosphatidylglycerol phosphate phosphatase (n-C16:1), EC 3.1.3.27
   H2O + Phosphatidylglycerophosphate (dihexadec-9-enoyl, n-C16:1) => Phosphatidylglycerol (dihexadec-9-enoyl, n-C16:1) + Phosphate  (cytosol)
   Genes: k141_61_23
   MetaNetX MNXR102565

44. Phosphatidylserine syntase (n-C16:1), EC 2.7.8.8
   CDP-1,2-dihexadec-9-enoylglycerol + L-Serine => CMP + H+ + Phosphatidylserine (dihexadec-9-enoyl, n-C16:1)  (cytosol)
   Genes: k141_98_39
   MetaNetX MNXR103270

45. Phosphatidylserine decarboxylase (n-C16:1), EC 4.1.1.65
   H+ + Phosphatidylserine (dihexadec-9-enoyl, n-C16:1) => CO2 + Phosphatidylethanolamine (dihexadec-9enoyl, n-C16:1)  (cytosol)
   Genes: k141_98_40
   MetaNetX MNXR103233

46. Diacylglycerol kinase (n-C18:0)
   1,2-Diacyl-sn-glycerol (dioctadecanoyl, n-C18:0) + ATP => ADP + H+ + 1,2-dioctadecanoyl-sn-glycerol 3-phosphate  (cytosol)
   MetaNetX MNXR97098

47. CDP-diacylglycerol synthetase (n-C18:0), EC 2.7.7.41
   CTP + H+ + 1,2-dioctadecanoyl-sn-glycerol 3-phosphate => CDP-1,2-dioctadecanoylglycerol + Diphosphate  (cytosol)
   Genes: k141_21_157
   MetaNetX MNXR97160

48. Phosphatidylglycerol synthase (n-C18:0), EC 2.7.8.5
   CDP-1,2-dioctadecanoylglycerol + Glycerol 3-phosphate => CMP + H+ + Phosphatidylglycerophosphate (dioctadecanoyl, n-C18:0)  (cytosol)
   MetaNetX MNXR102595

49. Phosphatidylglycerol phosphate phosphatase (n-C18:0), EC 3.1.3.27
   H2O + Phosphatidylglycerophosphate (dioctadecanoyl, n-C18:0) => Phosphatidylglycerol (dioctadecanoyl, n-C18:0) + Phosphate  (cytosol)
   Genes: k141_61_23
   MetaNetX MNXR102566

50. Diacylglycerol kinase (n-C18:1)
   1,2-Diacyl-sn-glycerol (dioctadec-11-enoyl, n-C18:1) + ATP => ADP + H+ + 1,2-dioctadec-11-enoyl-sn-glycerol 3-phosphate  (cytosol)
   MetaNetX MNXR97100

51. CDP-diacylglycerol synthetase (n-C18:1), EC 2.7.7.41
   CTP + H+ + 1,2-dioctadec-11-enoyl-sn-glycerol 3-phosphate => CDP-1,2-dioctadec-11-enoylglycerol + Diphosphate  (cytosol)
   Genes: k141_21_157
   MetaNetX MNXR97161

52. Phosphatidylglycerol synthase (n-C18:1), EC 2.7.8.5
   CDP-1,2-dioctadec-11-enoylglycerol + Glycerol 3-phosphate => CMP + H+ + Phosphatidylglycerophosphate (dioctadec-11-enoyl, n-C18:1)  (cytosol)
   MetaNetX MNXR102596

53. Phosphatidylglycerol phosphate phosphatase (n-C18:1), EC 3.1.3.27
   H2O + Phosphatidylglycerophosphate (dioctadec-11-enoyl, n-C18:1) => Phosphatidylglycerol (dioctadec-11-enoyl, n-C18:1) + Phosphate  (cytosol)
   Genes: k141_61_23
   MetaNetX MNXR102567

54. Glycerol 3 phosphate dehydrogenase  NAD, EC 1.1.1.8, 1.1.1.94
   Dihydroxyacetone phosphate + H+ + NADH <=> Glycerol 3-phosphate + NAD+  (cytosol)
   Genes: k141_102_41
   Rhea 11092, 11093; KEGG R00842; MetaNetX MNXR99876

55. Glycerol-3-phosphate acyltransferase (C12:0), EC 2.3.1.15
   Dodecanoyl-ACP (n-C12:0ACP) + Glycerol 3-phosphate => 1-dodecanoyl-sn-glycerol 3-phosphate + Acyl carrier protein  (cytosol)
   Genes: k141_91_430
   MetaNetX MNXR99854

56. 1-tetradecanoyl-sn-glycerol 3-phosphate O-acyltransferase (n-C12:0), EC 2.3.1.51
   1-dodecanoyl-sn-glycerol 3-phosphate + Dodecanoyl-ACP (n-C12:0ACP) => Acyl carrier protein + 1,2-didodecanoyl-sn-glycerol 3-phosphate  (cytosol)
   Genes: k141_60_256
   MetaNetX MNXR95558

57. Glycerol-3-phosphate acyltransferase (C14:1), EC 2.3.1.15
   Glycerol 3-phosphate + Cis-tetradec-7-enoyl-[acyl-carrier protein] (n-C14:1) => 1-tetradec-7-enoyl-sn-glycerol 3-phosphate + Acyl carrier protein  (cytosol)
   Genes: k141_91_430
   MetaNetX MNXR99856

58. Glycerol-3-phosphate acyltransferase (C16:1), EC 2.3.1.15
   Glycerol 3-phosphate + Cis-hexadec-9-enoyl-[acyl-carrier protein] (n-C16:1) => 1-hexadec-9-enoyl-sn-glycerol 3-phosphate + Acyl carrier protein  (cytosol)
   Genes: k141_91_430
   MetaNetX MNXR99859

59. 1-hexadec-7-enoyl-sn-glycerol 3-phosphate O-acyltransferase (n-C16:1), EC 2.3.1.51
   1-hexadec-9-enoyl-sn-glycerol 3-phosphate + Cis-hexadec-9-enoyl-[acyl-carrier protein] (n-C16:1) => Acyl carrier protein + 1,2-dihexadec-9-enoyl-sn-glycerol 3-phosphate  (cytosol)
   Genes: k141_60_256
   MetaNetX MNXR95564

60. Lysophospholipase L2 (2-acylglycerophosphoethanolamine, n-C12:0)
   2-Acyl-sn-glycero-3-phosphoethanolamine (n-C12:0) + H2O => Dodecanoate (n-C12:0) + Sn-Glycero-3-phosphoethanolamine + H+  (cytosol)
   MetaNetX MNXR101183

61. Glycerophosphodiester phosphodiesterase (Glycerophosphoethanolamine), EC 3.1.4.2, 3.1.4.46
   Sn-Glycero-3-phosphoethanolamine + H2O => Ethanolamine + Glycerol 3-phosphate + H+  (cytosol)
   Genes: k141_81_10
   Rhea 29319, 29320; KEGG R01470; MetaNetX MNXR100411

62. Lysophospholipase L2 (2-acylglycerophosphoethanolamine, n-C14:1)
   2-Acyl-sn-glycero-3-phosphoethanolamine (n-C14:1) + H2O => Sn-Glycero-3-phosphoethanolamine + H+ + Tetradecenoate (n-C14:1)  (cytosol)
   MetaNetX MNXR101185

63. 2-acyl-glycerophospho-ethanolamine acyltransferase (n-C14:1)
   2-Acyl-sn-glycero-3-phosphoethanolamine (n-C14:1) + ATP + Tetradecenoate (n-C14:1) => AMP + Phosphatidylethanolamine (ditetradec-7-enoyl, n-C14:1) + Diphosphate  (cytosol)
   Genes: k141_68_268 or k141_98_88
   MetaNetX MNXR94759

64. 2-acyl-glycerophospho-glycerol acyltransferase (n-C14:1)
   2-Acyl-sn-glycero-3-phosphoglycerol (n-C14:1) + ATP + Tetradecenoate (n-C14:1) => AMP + Phosphatidylglycerol (ditetradec-7-enoyl, n-C14:1) + Diphosphate  (cytosol)
   Genes: k141_68_268 or k141_98_88
   MetaNetX MNXR94773

65. Lysophospholipase L2 (2-acylglycerophosphoethanolamine, n-C16:1)
   2-Acyl-sn-glycero-3-phosphoethanolamine (n-C16:1) + H2O => Sn-Glycero-3-phosphoethanolamine + H+ + Hexadecenoate (n-C16:1)  (cytosol)
   MetaNetX MNXR101187

66. Lysophospholipase L2 (2-acylglycerophosphoglycerol, n-C14:1)
   2-Acyl-sn-glycero-3-phosphoglycerol (n-C14:1) + H2O => Glycerophosphoglycerol + H+ + Tetradecenoate (n-C14:1)  (cytosol)
   MetaNetX MNXR101192

67. Glycerophosphodiester phosphodiesterase (Glycerophosphoglycerol), EC 3.1.4.46
   Glycerophosphoglycerol + H2O => Glycerol 3-phosphate + Glycerol + H+  (cytosol)
   Genes: k141_81_10
   MetaNetX MNXR100413

68. Phosphatidylglycerol phosphate phosphatase (periplasm, n-C14:0), EC 3.1.3.27
   H2O + Phosphatidylglycerophosphate (didodecanoyl, n-C12:0) => Phosphatidylglycerol (didodecanoyl, n-C12:0) + Phosphate  (periplasm)
   Genes: k141_61_23
   MetaNetX MNXR102560

69. Cardiolipin synthase (periplasmic, n-C12:0)
   2 Phosphatidylglycerol (didodecanoyl, n-C12:0) <=> Cardiolipin (tetradodecanoyl, n-C12:0) + Glycerol  (periplasm)
   Genes: k141_102_111 or k141_21_132
   MetaNetX MNXR96781

70. Cardiolipin hydrolase (periplasm, n-C12:0)
   Cardiolipin (tetradodecanoyl, n-C12:0) + H2O => H+ + 1,2-didodecanoyl-sn-glycerol 3-phosphate + Phosphatidylglycerol (didodecanoyl, n-C12:0)  (periplasm)
   MetaNetX MNXR96774

71. Phosphatidate phosphatase (periplasmic, n-C12:0)
   H2O + 1,2-didodecanoyl-sn-glycerol 3-phosphate => 1,2-Diacyl-sn-glycerol (didodecanoyl, n-C12:0) + Phosphate  (periplasm)
   MetaNetX MNXR102347

72. Phospholipase A1 (phosphatidylglycerol, n-C12:0) (periplasm)
   H2O + Phosphatidylglycerol (didodecanoyl, n-C12:0) => 2-Acyl-sn-glycero-3-phosphoglycerol (n-C12:0) + Dodecanoate (n-C12:0) + H+  (periplasm)
   MetaNetX MNXR102981

73. Cardiolipin synthase (periplasmic, n-C14:0)
   2 Phosphatidylglycerol (ditetradecanoyl, n-C14:0) <=> Cardiolipin (tetratetradecanoyl, n-C14:0) + Glycerol  (periplasm)
   Genes: k141_102_111 or k141_21_132
   MetaNetX MNXR96782

74. Cardiolipin hydrolase (periplasm, n-C14:0)
   Cardiolipin (tetratetradecanoyl, n-C14:0) + H2O => H+ + 1,2-ditetradecanoyl-sn-glycerol 3-phosphate + Phosphatidylglycerol (ditetradecanoyl, n-C14:0)  (periplasm)
   MetaNetX MNXR96775

75. Phosphatidate phosphatase (periplasmic, n-C14:0)
   H2O + 1,2-ditetradecanoyl-sn-glycerol 3-phosphate => 1,2-Diacyl-sn-glycerol (ditetradecanoyl, n-C14:0) + Phosphate  (periplasm)
   MetaNetX MNXR102348

76. Cardiolipin synthase (periplasmic, n-C14:1)
   2 Phosphatidylglycerol (ditetradec-7-enoyl, n-C14:1) <=> Cardiolipin (tetratetradec-7-enoyl, n-C14:1) + Glycerol  (periplasm)
   Genes: k141_102_111 or k141_21_132
   MetaNetX MNXR96783

77. Cardiolipin hydrolase (periplasm, n-C14:1)
   Cardiolipin (tetratetradec-7-enoyl, n-C14:1) + H2O => H+ + 1,2-ditetradec-7-enoyl-sn-glycerol 3-phosphate + Phosphatidylglycerol (ditetradec-7-enoyl, n-C14:1)  (periplasm)
   MetaNetX MNXR96776

78. Phosphatidate phosphatase (periplasmic, n-C14:1)
   H2O + 1,2-ditetradec-7-enoyl-sn-glycerol 3-phosphate => 1,2-Diacyl-sn-glycerol (ditetradec-7-enoyl, n-C14:1) + Phosphate  (periplasm)
   MetaNetX MNXR102349

79. Phospholipase A1 (phosphatidylglycerol, n-C14:1) (periplasm)
   H2O + Phosphatidylglycerol (ditetradec-7-enoyl, n-C14:1) => 2-Acyl-sn-glycero-3-phosphoglycerol (n-C14:1) + H+ + Tetradecenoate (n-C14:1)  (periplasm)
   MetaNetX MNXR102983

80. Cardiolipin synthase (periplasmic, n-C16:0)
   2 Phosphatidylglycerol (dihexadecanoyl, n-C16:0) <=> Cardiolipin (tetrahexadecanoyl, n-C16:0) + Glycerol  (periplasm)
   Genes: k141_102_111 or k141_21_132
   MetaNetX MNXR96784

81. Cardiolipin hydrolase (periplasm, n-C16:0)
   Cardiolipin (tetrahexadecanoyl, n-C16:0) + H2O => H+ + 1,2-dihexadecanoyl-sn-glycerol 3-phosphate + Phosphatidylglycerol (dihexadecanoyl, n-C16:0)  (periplasm)
   MetaNetX MNXR96777

82. Phosphatidate phosphatase (periplasmic, n-C16:0), EC 3.1.3.4
   H2O + 1,2-dihexadecanoyl-sn-glycerol 3-phosphate => 1,2-Diacyl-sn-glycerol (dihexadecanoyl, n-C16:0) + Phosphate  (periplasm)
   MetaNetX MNXR102350

83. Phospholipase A1 (phosphatidylglycerol, n-C16:0) (periplasm)
   H2O + Phosphatidylglycerol (dihexadecanoyl, n-C16:0) => 2-Acyl-sn-glycero-3-phosphoglycerol (n-C16:0) + H+ + Hexadecanoate (n-C16:0)  (periplasm)
   MetaNetX MNXR102984

84. Cardiolipin synthase (periplasmic, n-C16:1)
   2 Phosphatidylglycerol (dihexadec-9-enoyl, n-C16:1) <=> Cardiolipin (tetrahexadec-9-enoyl, n-C16:1) + Glycerol  (periplasm)
   Genes: k141_102_111 or k141_21_132
   MetaNetX MNXR96786

85. Cardiolipin hydrolase (periplasm, n-C16:1)
   Cardiolipin (tetrahexadec-9-enoyl, n-C16:1) + H2O => H+ + 1,2-dihexadec-9-enoyl-sn-glycerol 3-phosphate + Phosphatidylglycerol (dihexadec-9-enoyl, n-C16:1)  (periplasm)
   MetaNetX MNXR96778

86. Phosphatidate phosphatase (periplasmic, n-C16:1)
   H2O + 1,2-dihexadec-9-enoyl-sn-glycerol 3-phosphate => 1,2-Diacyl-sn-glycerol (dihexadec-9-enoyl, n-C16:1) + Phosphate  (periplasm)
   MetaNetX MNXR102353

87. Phospholipase A1 (phosphatidylglycerol, n-C16:1) (periplasm)
   H2O + Phosphatidylglycerol (dihexadec-9-enoyl, n-C16:1) => 2-Acyl-sn-glycero-3-phosphoglycerol (n-C16:1) + H+ + Hexadecenoate (n-C16:1)  (periplasm)
   MetaNetX MNXR102985

88. Cardiolipin synthase (periplasmic, n-C18:0)
   2 Phosphatidylglycerol (dioctadecanoyl, n-C18:0) <=> Cardiolipin (tetraoctadecanoyl, n-C18:0) + Glycerol  (periplasm)
   Genes: k141_102_111 or k141_21_132
   MetaNetX MNXR96787

89. Cardiolipin hydrolase (periplasm, n-C18:0)
   Cardiolipin (tetraoctadecanoyl, n-C18:0) + H2O => H+ + 1,2-dioctadecanoyl-sn-glycerol 3-phosphate + Phosphatidylglycerol (dioctadecanoyl, n-C18:0)  (periplasm)
   MetaNetX MNXR96779

90. Phosphatidate phosphatase (periplasmic, n-C18:0)
   H2O + 1,2-dioctadecanoyl-sn-glycerol 3-phosphate => 1,2-Diacyl-sn-glycerol (dioctadecanoyl, n-C18:0) + Phosphate  (periplasm)
   MetaNetX MNXR102354

91. Cardiolipin synthase (periplasmic, n-C18:1)
   2 Phosphatidylglycerol (dioctadec-11-enoyl, n-C18:1) <=> Cardiolipin (tetraoctadec-11-enoyl, n-C18:1) + Glycerol  (periplasm)
   Genes: k141_102_111 or k141_21_132
   MetaNetX MNXR96788

92. Cardiolipin hydrolase (periplasm, n-C18:1)
   Cardiolipin (tetraoctadec-11-enoyl, n-C18:1) + H2O => H+ + 1,2-dioctadec-11-enoyl-sn-glycerol 3-phosphate + Phosphatidylglycerol (dioctadec-11-enoyl, n-C18:1)  (periplasm)
   MetaNetX MNXR96780

93. Phosphatidate phosphatase (periplasmic, n-C18:1)
   H2O + 1,2-dioctadec-11-enoyl-sn-glycerol 3-phosphate => 1,2-Diacyl-sn-glycerol (dioctadec-11-enoyl, n-C18:1) + Phosphate  (periplasm)
   MetaNetX MNXR102356

94. Phospholipase A1 (phosphatidylglycerol, n-C18:1) (periplasm)
   H2O + Phosphatidylglycerol (dioctadec-11-enoyl, n-C18:1) => 2-Acyl-sn-glycero-3-phosphoglycerol (n-C18:1) + H+ + Octadecenoate (n-C18:1)  (periplasm)
   MetaNetX MNXR102987

95. Phosphatidylglycerol phosphate phosphatase (periplasm, n-C14:0)
   H2O + Phosphatidylglycerophosphate (ditetradecanoyl, n-C14:0) => Phosphatidylglycerol (ditetradecanoyl, n-C14:0) + Phosphate  (periplasm)
   Genes: k141_61_23
   MetaNetX MNXR102561

96. Phosphatidylglycerol phosphate phosphatase (periplasm, n-C14:1)
   H2O + Phosphatidylglycerophosphate (ditetradec-7-enoyl, n-C14:1) => Phosphatidylglycerol (ditetradec-7-enoyl, n-C14:1) + Phosphate  (periplasm)
   Genes: k141_61_23
   MetaNetX MNXR102562

97. Phosphatidylglycerol phosphate phosphatase (periplasm, n-C16:0), EC 3.1.3.27
   H2O + Phosphatidylglycerophosphate (dihexadecanoyl, n-C16:0) => Phosphatidylglycerol (dihexadecanoyl, n-C16:0) + Phosphate  (periplasm)
   Genes: k141_61_23
   MetaNetX MNXR102563

98. Phosphatidylglycerol phosphate phosphatase (periplasm, n-C16:1), EC 3.1.3.27
   H2O + Phosphatidylglycerophosphate (dihexadec-9-enoyl, n-C16:1) => Phosphatidylglycerol (dihexadec-9-enoyl, n-C16:1) + Phosphate  (periplasm)
   Genes: k141_61_23
   MetaNetX MNXR102565

99. Phosphatidylglycerol phosphate phosphatase (periplasm, n-C18:0), EC 3.1.3.27
   H2O + Phosphatidylglycerophosphate (dioctadecanoyl, n-C18:0) => Phosphatidylglycerol (dioctadecanoyl, n-C18:0) + Phosphate  (periplasm)
   Genes: k141_61_23
   MetaNetX MNXR102566

100. Phosphatidylglycerol phosphate phosphatase (periplasm, n-C18:1), EC 3.1.3.27
   H2O + Phosphatidylglycerophosphate (dioctadec-11-enoyl, n-C18:1) => Phosphatidylglycerol (dioctadec-11-enoyl, n-C18:1) + Phosphate  (periplasm)
   Genes: k141_61_23
   MetaNetX MNXR102567

101. Phospholipase A1 (phosphatidylethanolamine, n-C12:0) (periplasm)
   H2O + Phosphatidylethanolamine (didodecanoyl, n-C12:0) => 2-Acyl-sn-glycero-3-phosphoethanolamine (n-C12:0) + Dodecanoate (n-C12:0) + H+  (periplasm)
   MetaNetX MNXR102974

102. Phospholipase A1 (phosphatidylethanolamine, n-C14:0) (periplasm)
   H2O + Phosphatidylethanolamine (ditetradecanoyl, n-C14:0) => 2-Acyl-sn-glycero-3-phosphoethanolamine (n-C14:0) + H+ + Tetradecanoate (n-C14:0)  (periplasm)
   MetaNetX MNXR102975

103. Phospholipase A1 (phosphatidylethanolamine, n-C14:1) (periplasm)
   H2O + Phosphatidylethanolamine (ditetradec-7-enoyl, n-C14:1) => 2-Acyl-sn-glycero-3-phosphoethanolamine (n-C14:1) + H+ + Tetradecenoate (n-C14:1)  (periplasm)
   MetaNetX MNXR102976

104. Phospholipase A1 (phosphatidylethanolamine, n-C16:1) (periplasm)
   H2O + Phosphatidylethanolamine (dihexadec-9enoyl, n-C16:1) => 2-Acyl-sn-glycero-3-phosphoethanolamine (n-C16:1) + H+ + Hexadecenoate (n-C16:1)  (periplasm)
   MetaNetX MNXR102978

105. Phospholipase A1 (phosphatidylethanolamine, n-C18:0) (periplasm), EC 3.1.1.32
   H2O + Phosphatidylethanolamine (dioctadecanoyl, n-C18:0) => 2-Acyl-sn-glycero-3-phosphoethanolamine (n-C18:0) + H+ + Octadecanoate (n-C18:0)  (periplasm)
   MetaNetX MNXR102979

106. Phospholipase A1  phosphatidylethanolamine  n C181   periplasm
   H2O + Phosphatidylethanolamine (dioctadec-11-enoyl, n-C18:1) => 2-Acyl-sn-glycero-3-phosphoethanolamine (n-C18:1) + H+ + Vaccenic acid  (periplasm)